iML1515_NMN_ED_anaerobic (SystemsBioinformatics/CatProductsAnalysis): Biomass and maintenance functions
Organism: Escherichia coli str. K-12 substr. MG1655
4 reactions and 2 genes.
The model file names no subsystems; reactions are grouped by the subsystem or pathway that their identifiers have in BiGG, VMH, KEGG or MetaCyc, so a group may be only a fragment of its pathway.

- ATP + H2O → ADP + H+ + Phosphate in the cytosol. ATP maintenance requirement (EC 3.6.1.5, 3.6.3.34, 3.6.3.20, 3.6.3.53, 3.6.3.8, 3.6.3.32, 3.6.4.12, 3.6.3.48, 3.6.3.40, 3.6.3.9, 3.6.3.23, 3.6.3.22, 3.6.3.54, 3.6.3.1, 3.6.1.8, 3.6.3.29, 3.6.3.17, 3.6.3.50, 3.6.3.39, 3.6.3.19, 3.6.3.4, 3.6.3.35, 3.6.3.16, 3.6.4.4, 3.6.3.37, 3.6.4.8, 3.6.3.31, 3.6.3.6, 3.6.4.5, 3.6.3.52, 3.6.3.2, 3.6.3.14, 3.6.3.51, 3.6.3.25, 3.6.3.38, 3.6.3.33, 3.6.3.43, 3.6.4.10, 3.6.4.13, 3.6.3.3, 3.6.3.10, 3.6.3.24, 3.6.3.44, 3.6.3.15, 3.6.3.5, 3.6.1.3, 3.6.1.15, 3.6.4.2, 3.6.4.3, 3.6.3.42, 3.6.3.11, 3.6.3.28, 3.6.3.30, 3.6.4.1, 3.6.4.11, 3.6.3.47, 3.6.4.6, 3.6.3.36, 3.6.3.21, 3.6.3.12, 3.6.3.18, 3.6.3.26, 3.6.3.27, 3.6.3.7, 3.6.4.9, 3.6.4.7, 3.6.3.46, 3.6.3.41, 3.6.3.49), no gene assigned. Rhea 13066, 13065; KEGG R00086; MetaNetX MNXR96131.
- ATP + H2O → ADP + H+ + Phosphate in the cytosol. Nucleoside-triphosphatase (ATP) (EC 3.6.1.5, 3.6.3.34, 3.6.3.20, 3.6.3.53, 3.6.3.8, 3.6.3.32, 3.6.4.12, 3.6.3.48, 3.6.3.40, 3.6.3.9, 3.6.3.23, 3.6.3.22, 3.6.3.54, 3.6.3.1, 3.6.1.8, 3.6.3.29, 3.6.3.17, 3.6.3.50, 3.6.3.39, 3.6.3.19, 3.6.3.4, 3.6.3.35, 3.6.3.16, 3.6.4.4, 3.6.3.37, 3.6.4.8, 3.6.3.31, 3.6.3.6, 3.6.4.5, 3.6.3.52, 3.6.3.2, 3.6.3.14, 3.6.3.51, 3.6.3.25, 3.6.3.38, 3.6.3.33, 3.6.3.43, 3.6.4.10, 3.6.4.13, 3.6.3.3, 3.6.3.10, 3.6.3.24, 3.6.3.44, 3.6.3.15, 3.6.3.5, 3.6.1.3, 3.6.1.15, 3.6.4.2, 3.6.4.3, 3.6.3.42, 3.6.3.11, 3.6.3.28, 3.6.3.30, 3.6.4.1, 3.6.4.11, 3.6.3.47, 3.6.4.6, 3.6.3.36, 3.6.3.21, 3.6.3.12, 3.6.3.18, 3.6.3.26, 3.6.3.27, 3.6.3.7, 3.6.4.9, 3.6.4.7, 3.6.3.46, 3.6.3.41, 3.6.3.49), encoded by hscC [b0650] or rsgA [b4161]. Rhea 13066, 13065; KEGG R00086; MetaNetX MNXR96131.
- 0.000223 10-Formyltetrahydrofolate [cytosol] + 2.6e-05 [2Fe-2S] iron-sulfur cluster [cytosol] + 0.000223 2-Octaprenyl-6-hydroxyphenol [cytosol] + 0.00026 [4Fe-4S] iron-sulfur cluster [cytosol] + 0.513689 L-Alanine [cytosol] + 0.000223 S-Adenosyl-L-methionine [cytosol] + 0.295792 L-Arginine [cytosol] + 0.241055 L-Asparagine [cytosol] + 0.241055 L-Aspartate [cytosol] + 50.69 ATP [cytosol] + 2e-06 Biotin [cytosol] + 0.005205 Calcium [cytosol] + 0.005205 Chloride [cytosol] + 0.000576 CoA [cytosol] + 2.5e-05 Co2+ [cytosol] + 0.133508 CTP [cytosol] + 0.000709 Copper [cytosol] + 0.09158 L-Cysteine [cytosol] + 0.026166 DATP [cytosol] + 0.027017 DCTP [cytosol] + 0.027017 DGTP [cytosol] + 0.026166 DTTP [cytosol] + 0.000223 FAD [cytosol] + 0.006715 Fe2+ [cytosol] + 0.007808 Iron (Fe3+) [cytosol] + 0.26316 L-Glutamine [cytosol] + 0.26316 L-Glutamate [cytosol] + 0.612638 Glycine [cytosol] + 0.215096 GTP [cytosol] + 45.1615 H2O [cytosol] + 0.094738 L-Histidine [cytosol] + 0.290529 L-Isoleucine [cytosol] + 0.195193 Potassium [cytosol] + 0.019456 KDO(2)-lipid IV(A) [extracellular space] + 0.450531 L-Leucine [cytosol] + 0.343161 L-Lysine [cytosol] + 0.153686 L-Methionine [cytosol] + 0.008675 Magnesium [cytosol] + 0.000223 5,10-Methylenetetrahydrofolate [cytosol] + 0.000691 Manganese [cytosol] + 7e-06 Molybdate [cytosol] + 0.013894 Two disacharide linked murein units, pentapeptide crosslinked tetrapeptide (A2pm->D-ala) (middle of chain) [periplasm] + 0.001831 NAD+ [cytosol] + 0.000447 NADP+ [cytosol] + 0.013013 Ammonium [cytosol] + 0.000323 Nickel [cytosol] + 0.063814 Phosphatidylethanolamine (dihexadecanoyl, n-C16:0) [periplasm] + 0.075214 Phosphatidylethanolamine (dihexadec-9enoyl, n-C16:1) [periplasm] + 0.185265 L-Phenylalanine [cytosol] + 0.000223 Protoheme [cytosol] + 0.221055 L-Proline [cytosol] + 0.000223 Pyridoxal 5'-phosphate [cytosol] + 0.000223 Riboflavin [cytosol] + 0.215792 L-Serine [cytosol] + 0.000223 Siroheme [cytosol] + 0.004338 Sulfate [cytosol] + 9.8e-05 Succinyl-CoA [cytosol] + 0.000223 5,6,7,8-Tetrahydrofolate [cytosol] + 0.000223 Thiamine diphosphate [cytosol] + 0.253687 L-Threonine [cytosol] + 0.056843 L-Tryptophan [cytosol] + 0.137896 L-Tyrosine [cytosol] + 5.5e-05 Undecaprenyl diphosphate [cytosol] + 0.144104 UTP [cytosol] + 0.423162 L-Valine [cytosol] + 0.000341 Zinc [cytosol] → 50.51 ADP [cytosol] + 50.51 H+ [cytosol] + 50.5096 Phosphate [cytosol] + 0.773903 Diphosphate [cytosol]. E. coli biomass objective function (iML1515) - core - with 75.37 GAM estimate, no gene assigned.
- 0.000223 10-Formyltetrahydrofolate [cytosol] + 0.000223 2-Demethylmenaquinol 8 [cytosol] + 2.5e-05 [2Fe-2S] iron-sulfur cluster [cytosol] + 0.000248 [4Fe-4S] iron-sulfur cluster [cytosol] + 0.000223 5-Methyltetrahydrofolate [cytosol] + 0.000279 Acetyl-CoA [cytosol] + 0.000223 Adenosylcobalamin [cytosol] + 0.499149 L-Alanine [cytosol] + 0.000223 S-Adenosyl-L-methionine [cytosol] + 0.28742 L-Arginine [cytosol] + 0.234232 L-Asparagine [cytosol] + 0.234232 L-Aspartate [cytosol] + 75.5522 ATP [cytosol] + 2e-06 Biotin [cytosol] + 0.004952 Calcium [cytosol] + 0.000223 Chorismate [cytosol] + 0.004952 Chloride [cytosol] + 0.002944 Cardiolipin (tetrahexadecanoyl, n-C16:0) [periplasm] + 0.00229 Cardiolipin (tetrahexadec-9-enoyl, n-C16:1) [periplasm] + 0.00118 Cardiolipin (tetraoctadec-11-enoyl, n-C18:1) [periplasm] + 0.000168 CoA [cytosol] + 2.4e-05 Co2+ [cytosol] + 0.008151 Core oligosaccharide lipid A [extracellular space] + 0.129799 CTP [cytosol] + 0.000674 Copper [cytosol] + 0.088988 L-Cysteine [cytosol] + 0.024805 DATP [cytosol] + 0.025612 DCTP [cytosol] + 0.025612 DGTP [cytosol] + 0.024805 DTTP [cytosol] + 0.000223 Enterochelin [cytosol] + 0.000223 FAD [cytosol] + 0.006388 Fe2+ [cytosol] + 0.007428 Iron (Fe3+) [cytosol] + 0.255712 L-Glutamine [cytosol] + 0.255712 L-Glutamate [cytosol] + 0.595297 Glycine [cytosol] + 0.154187 Glycogen [cytosol] + 0.000223 Reduced glutathione [cytosol] + 0.209121 GTP [cytosol] + 70.0288 H2O [cytosol] + 0.000223 Heme O [cytosol] + 0.092056 L-Histidine [cytosol] + 0.282306 L-Isoleucine [cytosol] + 0.18569 Potassium [cytosol] + 0.437778 L-Leucine [cytosol] + 3e-06 Lipoate (protein bound) [cytosol] + 0.333448 L-Lysine [cytosol] + 3.1e-05 Malonyl CoA [cytosol] + 0.149336 L-Methionine [cytosol] + 0.008253 Magnesium [cytosol] + 0.000223 5,10-Methylenetetrahydrofolate [cytosol] + 0.000658 Manganese [cytosol] + 7e-06 Molybdate [cytosol] + 7e-06 Molybdopterin cytosine dinucleotide [cytosol] + 7e-06 Molybdopterin guanine dinucleotide [cytosol] + 0.000223 Menaquinol 8 [cytosol] + 0.001345 Two linked disacharide tripeptide murein units (uncrosslinked, middle of chain) [periplasm] + 0.000605 Two disacharide linked murein units, tripeptide crosslinked tetrapeptide (A2pm->D-ala) (middle of chain) [periplasm] + 0.005381 Two linked disacharide tetrapeptide murein units (uncrosslinked, middle of chain) [periplasm] + 0.005448 Two disacharide linked murein units, tetrapeptide corsslinked tetrapeptide (A2pm->D-ala) (middle of chain) [periplasm] + 0.000673 Three disacharide linked murein units (tetrapeptide crosslinked tetrapeptide (A2pm->D-ala) & tetrapeptide corsslinked tetrapeptide (A2pm->D-ala)) (middle of chain) [periplasm] + 0.001787 NAD+ [cytosol] + 4.5e-05 NADH [cytosol] + 0.000112 NADP+ [cytosol] + 0.000335 NADPH [cytosol] + 0.012379 Ammonium [cytosol] + 0.000307 Nickel [cytosol] + 0.044164 Phosphatidylethanolamine (dihexadecanoyl, n-C16:0) [periplasm] + 0.03435 Phosphatidylethanolamine (dihexadec-9enoyl, n-C16:1) [periplasm] + 0.017704 Phosphatidylethanolamine (dioctadec-11-enoyl, n-C18:1) [periplasm] + 0.010599 Phosphatidylglycerol (dihexadecanoyl, n-C16:0) [periplasm] + 0.008244 Phosphatidylglycerol (dihexadec-9-enoyl, n-C16:1) [periplasm] + 0.004249 Phosphatidylglycerol (dioctadec-11-enoyl, n-C18:1) [periplasm] + 0.180021 L-Phenylalanine [cytosol] + 0.000223 Protoheme [cytosol] + 0.214798 L-Proline [cytosol] + 0.03327 Putrescine [cytosol] + 0.000223 Pyridoxal 5'-phosphate [cytosol] + 0.000223 Ubiquinol-8 [cytosol] + 0.000223 Riboflavin [cytosol] + 0.209684 L-Serine [cytosol] + 0.000223 Siroheme [cytosol] + 0.004126 Sulfate [cytosol] + 0.006744 Spermidine [cytosol] + 9.8e-05 Succinyl-CoA [cytosol] + 0.000223 5,6,7,8-Tetrahydrofolate [cytosol] + 0.000223 Thiamine diphosphate [cytosol] + 0.246506 L-Threonine [cytosol] + 0.055234 L-Tryptophan [cytosol] + 0.133993 L-Tyrosine [cytosol] + 5.5e-05 Undecaprenyl diphosphate [cytosol] + 0.140101 UTP [cytosol] + 0.411184 L-Valine [cytosol] + 0.000324 Zinc [cytosol] → 75.3772 ADP [cytosol] + 75.3772 H+ [cytosol] + 75.3732 Phosphate [cytosol] + 0.749831 Diphosphate [cytosol]. E. coli biomass objective function (iML1515) - WT - with 75.37 GAM estimate, no gene assigned.

Genes: hscC, rsgA